2702.488 (emmamglass/bacterialvaginosis_interactions): Folate biosynthesis
Organism: Gardnerella vaginalis
8 reactions and 5 genes.
The model file names no subsystems; reactions are grouped by the subsystem or pathway that their identifiers have in BiGG, VMH, KEGG or MetaCyc, so a group may be only a fragment of its pathway.
Gene identifiers with a prefix, such as gvh:HMPREF9231_1112, appear to be sequence matches in KEGG and can belong to other species.

1. Dihydroneopterin Aldolase, EC 4.1.2.25
   Dihydroneopterin ⇌ Glycolaldehyde + 6-hydroxymethyl dihydropterin  (cytosol)
   Genes: gvh:HMPREF9231_1112

2. 2-amino-4-hydroxy-6-hydroxymethyldihydropteridine diphosphokinase, EC 2.7.6.3
   6-hydroxymethyl dihydropterin + ATP ⇌ 2-Amino-4-hydroxy-6-hydroxymethyl-7-8-dihydropteridinediphosphate + AMP + 2 H+  (cytosol)
   Genes: gvh:HMPREF9231_1112

3. Aminodeoxychorismate Synthase, EC 2.6.1.85
   L-Glutamine + Chorismate ⇌ ADC + L-Glutamate  (cytosol)
   Genes: rha:RHA1_ro06665 or hco:LOKO_02855

4. 7,8-dihydrofolate synthetase, EC 6.3.2.12, 6.3.2.17
   Dihydropteroate + ATP + L-Glutamate → Dihydrofolate + ADP + Phosphate + H+  (cytosol)
   Genes: gvg:HMPREF0421_21186

5. Gtp 8,9-Hydrolase, EC 3.5.4.16
   H2O + GTP → Formamidopyrimidine nucleoside triphosphate + H+  (cytosol)
   Genes: ful:C4N20_06915

6. Formamidopyrimidine Nucleoside Triphosphate Amidohydrolase, EC 3.5.4.16
   H2O + Formamidopyrimidine nucleoside triphosphate ⇌ 2,5-Diaminopyrimidine nucleoside triphosphate + Formate + H+  (cytosol)
   Genes: ful:C4N20_06915

7. 2,5-Diaminopyrimidine Nucleoside Triphosphate Mutase, EC 3.5.4.16
   2,5-Diaminopyrimidine nucleoside triphosphate ⇌ 2,5-Diamino-6-(5'-triphosphoryl-3',4'-trihydroxy-2'-oxopentyl)- amino-4-oxopyrimidine  (cytosol)
   Genes: ful:C4N20_06915

8. 2-Amino-4-Hydroxy-6-(Erythro-1,2,3-Trihydroxypropyl) Dihydropteridine Triphosphate Hydrolase, EC 3.5.4.16
   2,5-Diamino-6-(5'-triphosphoryl-3',4'-trihydroxy-2'-oxopentyl)- amino-4-oxopyrimidine → 7,8-Dihydroneopterin 3'-triphosphate + H2O  (cytosol)
   Genes: ful:C4N20_06915